AAA044O16_SEED_model (joshamilton/Hamilton_acI_2017): Pentose phosphate pathway
Organism: an organism or community that the file does not name
7 reactions and 6 genes.
The model file names no subsystems; reactions are grouped by the subsystem or pathway that their identifiers have in BiGG, VMH, KEGG or MetaCyc, so a group may be only a fragment of its pathway.

1. ATP:D-ribose 5-phosphotransferase, EC 2.7.1.15
   D-Ribose + ATP ⇌ ADP + ribose-5-phosphate  (cytosol_0)
   Genes: AAA044O16_CDS_2134

2. Sedoheptulose-7-phosphate:D-glyceraldehyde-3-phosphate, EC 2.2.1.1
   Sedoheptulose7-phosphate + Glyceraldehyde3-phosphate ⇌ D-Xylulose5-phosphate + ribose-5-phosphate  (cytosol_0)
   Genes: AAA044O16_CDS_1446

3. ATP:D-ribose-5-phosphate pyrophosphotransferase, EC 2.7.6.1
   ATP + ribose-5-phosphate ⇌ AMP + PRPP  (cytosol_0)
   Genes: AAA044O16_CDS_2194

4. D-Ribose-5-phosphate ketol-isomerase, EC 5.3.1.6
   ribose-5-phosphate ⇌ D-Ribulose5-phosphate  (cytosol_0)
   Genes: AAA044O16_CDS_1603

5. D-Ribulose-5-phosphate 3-epimerase, EC 5.1.3.1
   D-Ribulose5-phosphate ⇌ D-Xylulose5-phosphate  (cytosol_0)
   Genes: AAA044O16_CDS_1529

6. Deoxyribokinase, EC 2.7.1.15
   deoxyribose-5-phosphate + ADP ⇌ ATP + Thyminose  (cytosol_0)
   Genes: AAA044O16_CDS_2134

7. 2-Deoxy-D-ribose-5-phosphate acetaldehyde-lyase, EC 4.1.2.4
   deoxyribose-5-phosphate ⇌ Glyceraldehyde3-phosphate + Acetaldehyde  (cytosol_0)
   Genes: AAA044O16_CDS_1622